KBase model GCF_000191045.1: Ubiquinone and other terpenoid-quinone biosynthesis
Organism: Desulfurobacterium thermolithotrophum DSM 11699
11 reactions and 3 genes.
The model file names no subsystems; reactions are grouped by the subsystem or pathway that their identifiers have in BiGG, VMH, KEGG or MetaCyc, so a group may be only a fragment of its pathway.

1. L-Tyrosine:2-oxoglutarate aminotransferase, EC 2.6.1.1, 2.6.1.5, 2.6.1.57
   2-Oxoglutarate + L-Tyrosine <-> L-Glutamate + p-hydroxyphenylpyruvate  (cytosol)
   Genes: (DESTER_RS00525 and DESTER_RS05710) or DESTER_RS01720
   KEGG R00734

2. Chorismate hydroxymutase, EC 5.4.4.2, 5.4.99.6
   Chorismate -> Isochorismate  (cytosol)
   KEGG R01717

3. all-trans-octaprenyl-diphosphate:4-hydroxybenzoate 3-octaprenyltransferase, EC 2.5.1.-, 2.5.1.39
   4-Hydroxybenzoate + Farnesylfarnesylgeraniol -> PPi + H+ + 3-Octaprenyl-4-hydroxybenzoate  (cytosol)
   KEGG R05615

4. 3-octaprenyl-4-hydroxybenzoate carboxy-lyase, EC 4.1.1.-
   H+ + 3-Octaprenyl-4-hydroxybenzoate -> CO2 + 2-Octaprenylphenol  (cytosol)
   KEGG R04986

5. (1R,6R)-6-hydroxy-2-succinylcyclohexa-2,4-diene-1-carboxylate hydrolyase (2-succinylbenzoate-forming), EC 4.2.1.113
   SHCHC -> H2O + Succinylbenzoate  (cytosol)
   KEGG R04031

6. O-Succinylbenzoate:CoA ligase (AMP-forming), EC 6.2.1.26
   ATP + CoA + Succinylbenzoate -> PPi + AMP + H+ + Succinylbenzoyl-CoA  (cytosol)
   KEGG R04030

7. O-Succinylbenzoyl-CoA 1,4-dihydroxy-2-naphthoate-lyase, EC 4.1.3.36
   Succinylbenzoyl-CoA -> CoA + 1-4-Dihydroxy-2-naphthoate  (cytosol)
   KEGG R04150

8. S-adenosyl-L-methionine:3-(all-trans-octaprenyl)benzene-1,2-diol 2-O-methyltransferase, EC 2.1.1.222
   S-Adenosyl-L-methionine + 2-Octaprenyl-6-hydroxyphenol -> S-Adenosyl-homocysteine + H+ + 2-Octaprenyl-6-methoxyphenol  (cytosol)
   KEGG R04988

9. rxn03397_c0, EC 2.1.1.201
   S-Adenosyl-L-methionine + 2-Octaprenyl-6-methoxy-1,4-benzoquinone -> S-Adenosyl-homocysteine + H+ + 2-Octaprenyl-3-methyl-6-methoxy-1,4-benzoquinone  (cytosol)
   KEGG R04990

10. 2-Octaprenyl-3-methyl-6-methoxy-1,4-benzoquinone ,NADPH2:oxygen oxidoreductase, EC 1.14.13.-
   NADPH + O2 + H+ + 2-Octaprenyl-3-methyl-6-methoxy-1,4-benzoquinone -> H2O + NADP + 2-Octaprenyl-3-methyl-5-hydroxy-6-methoxy-1,4-benzoquinone  (cytosol)
   KEGG R06146

11. 3-demethylubiquinone-9 3-o-methyltransferase, EC 2.1.1.64
   S-Adenosyl-L-methionine + 2-Octaprenyl-3-methyl-5-hydroxy-6-methoxy-1,4-benzoquinone -> S-Adenosyl-homocysteine + H+ + Ubiquinone-8  (cytosol)
   KEGG R05614

Genes: DESTER_RS00525, DESTER_RS05710, DESTER_RS01720